AGORA 1.03 Bradyrhizobium elkanii USDA 76: Glycerophospholipid metabolism (part 2 of 2)
Organism: Bradyrhizobium elkanii USDA 76
165 reactions and 24 genes.

- H2O + Phosphatidylglycerophosphate (14-methylpentadecanoyl, iso-C16) -> Phosphatidylglycerol (14-methylpentadecanoyl, iso-C16) + phosphate in the cytosol. isohexadecanoyl-Phosphatidylglycerophosphate phosphohydrolase, encoded by g.32186.CDS.5627.
- CDP-1,2-diisoheptadecanoylglycerol (15-methyl-hexadecanoyl, iso-C17) + L-serine -> CMP + H+ + Phosphatidylserine (15-methyl-hexadecanoyl, iso-C17) in the cytosol. isoheptadecanoyl-CDPdiacylglycerol-serine O-phosphatidyltransferase, encoded by g.32186.CDS.4330.
- H+ + Phosphatidylserine (15-methyl-hexadecanoyl, iso-C17) -> CO2 + Phosphatidylethanolamine (15-methyl-hexadecanoyl, iso-C17) in the cytosol. isoheptadecanoyl-phosphatidylserine decarboxylase, encoded by g.32186.CDS.4710.
- 1,2-Diacyl-sn-glycerol (didodecanoyl, n-C12:0) + ATP -> ADP + H+ + 1,2-didodecanoyl-sn-glycerol 3-phosphate in the cytosol. diacylglycerol kinase (n-C12:0), encoded by g.32186.CDS.4770.
- CTP + H+ + 1,2-didodecanoyl-sn-glycerol 3-phosphate -> CDP-1,2-didodecanoylglycerol + Diphosphate in the cytosol. CDP-diacylglycerol synthetase (n-C12:0) (EC 2.7.7.41), encoded by g.32186.CDS.5834.
- CDP-1,2-didodecanoylglycerol + L-serine -> CMP + H+ + phosphatidylserine (didodecanoyl, n-C12:0) in the cytosol. Phosphatidylserine syntase (n-C12:0) (EC 2.7.8.8), encoded by g.32186.CDS.4330.
- H+ + phosphatidylserine (didodecanoyl, n-C12:0) -> CO2 + phosphatidylethanolamine (didodecanoyl, n-C12:0) in the cytosol. Phosphatidylserine decarboxylase (n-C12:0) (EC 4.1.1.65), encoded by g.32186.CDS.4710.
- 1,2-Diacyl-sn-glycerol (ditetradecanoyl, n-C14:0) + ATP -> ADP + H+ + 1,2-ditetradecanoyl-sn-glycerol 3-phosphate in the cytosol. diacylglycerol kinase (n-C14:0), encoded by g.32186.CDS.4770.
- CTP + H+ + 1,2-ditetradecanoyl-sn-glycerol 3-phosphate -> CDP-1,2-ditetradecanoylglycerol + Diphosphate in the cytosol. CDP-diacylglycerol synthetase (n-C14:0) (EC 2.7.7.41), encoded by g.32186.CDS.5834.
- CDP-1,2-ditetradecanoylglycerol + L-serine -> CMP + H+ + phosphatidylserine (ditetradecanoyl, n-C14:0) in the cytosol. Phosphatidylserine syntase (n-C14:0), encoded by g.32186.CDS.4330.
- H+ + phosphatidylserine (ditetradecanoyl, n-C14:0) -> CO2 + phosphatidylethanolamine (ditetradecanoyl, n-C14:0) in the cytosol. Phosphatidylserine decarboxylase (n-C14:0), encoded by g.32186.CDS.4710.
- 1,2-Diacyl-sn-glycerol (ditetradec-7-enoyl, n-C14:1) + ATP -> ADP + H+ + 1,2-ditetradec-7-enoyl-sn-glycerol 3-phosphate in the cytosol. diacylglycerol kinase (n-C14:1), encoded by g.32186.CDS.4770.
- CTP + H+ + 1,2-ditetradec-7-enoyl-sn-glycerol 3-phosphate -> CDP-1,2-ditetradec-7-enoylglycerol + Diphosphate in the cytosol. CDP-diacylglycerol synthetase (n-C14:1) (EC 2.7.7.41), encoded by g.32186.CDS.5834.
- CDP-1,2-ditetradec-7-enoylglycerol + L-serine -> CMP + H+ + phosphatidylserine (ditetradec-7-enoyl, n-C14:1) in the cytosol. Phosphatidylserine syntase (n-C14:1), encoded by g.32186.CDS.4330.
- H+ + phosphatidylserine (ditetradec-7-enoyl, n-C14:1) -> CO2 + phosphatidylethanolamine (ditetradec-7-enoyl, n-C14:1) in the cytosol. Phosphatidylserine decarboxylase (n-C14:1), encoded by g.32186.CDS.4710.
- 1,2-Diacyl-sn-glycerol (dihexadecanoyl, n-C16:0) + ATP -> ADP + H+ + 1,2-dihexadecanoyl-sn-glycerol 3-phosphate in the cytosol. diacylglycerol kinase (n-C16:0) (EC 2.7.1.107), encoded by g.32186.CDS.4770.
- CTP + H+ + 1,2-dihexadecanoyl-sn-glycerol 3-phosphate -> CDP-1,2-dihexadecanoylglycerol + Diphosphate in the cytosol. CDP-diacylglycerol synthetase (n-C16:0) (EC 2.7.7.41), encoded by g.32186.CDS.5834.
- CDP-1,2-dihexadecanoylglycerol + L-serine -> CMP + H+ + phosphatidylserine (dihexadecanoyl, n-C16:0) in the cytosol. Phosphatidylserine syntase (n-C16:0) (EC 2.7.8.8), encoded by g.32186.CDS.4330.
- H+ + phosphatidylserine (dihexadecanoyl, n-C16:0) -> CO2 + phosphatidylethanolamine (dihexadecanoyl, n-C16:0) in the cytosol. Phosphatidylserine decarboxylase (n-C16:0) (EC 4.1.1.65), encoded by g.32186.CDS.4710.
- 1,2-Diacyl-sn-glycerol (dihexadec-9-enoyl, n-C16:1) + ATP -> ADP + H+ + 1,2-dihexadec-9-enoyl-sn-glycerol 3-phosphate in the cytosol. diacylglycerol kinase (n-C16:1), encoded by g.32186.CDS.4770.
- CTP + H+ + 1,2-dihexadec-9-enoyl-sn-glycerol 3-phosphate -> CDP-1,2-dihexadec-9-enoylglycerol + Diphosphate in the cytosol. CDP-diacylglycerol synthetase (n-C16:1) (EC 2.7.7.41), encoded by g.32186.CDS.5834.
- CDP-1,2-dihexadec-9-enoylglycerol + L-serine -> CMP + H+ + phosphatidylserine (dihexadec-9-enoyl, n-C16:1) in the cytosol. Phosphatidylserine syntase (n-C16:1) (EC 2.7.8.8), encoded by g.32186.CDS.4330.
- H+ + phosphatidylserine (dihexadec-9-enoyl, n-C16:1) -> CO2 + phosphatidylethanolamine (dihexadec-9enoyl, n-C16:1) in the cytosol. Phosphatidylserine decarboxylase (n-C16:1) (EC 4.1.1.65), encoded by g.32186.CDS.4710.
- 1,2-Diacyl-sn-glycerol (dioctadecanoyl, n-C18:0) + ATP -> ADP + H+ + 1,2-dioctadecanoyl-sn-glycerol 3-phosphate in the cytosol. diacylglycerol kinase (n-C18:0), encoded by g.32186.CDS.4770.
- 1,2-Diacyl-sn-glycerol (dioctadec-11-enoyl, n-C18:1) + ATP -> ADP + H+ + 1,2-dioctadec-11-enoyl-sn-glycerol 3-phosphate in the cytosol. diacylglycerol kinase (n-C18:1), encoded by g.32186.CDS.4770.
- CTP + H+ + 1,2-dioctadec-11-enoyl-sn-glycerol 3-phosphate -> CDP-1,2-dioctadec-11-enoylglycerol + Diphosphate in the cytosol. CDP-diacylglycerol synthetase (n-C18:1) (EC 2.7.7.41), encoded by g.32186.CDS.5834.
- CDP-1,2-dioctadec-11-enoylglycerol + L-serine -> CMP + H+ + phosphatidylserine (dioctadec-11-enoyl, n-C18:1) in the cytosol. Phosphatidylserine syntase (n-C18:1) (EC 2.7.8.8), encoded by g.32186.CDS.4330.
- H+ + phosphatidylserine (dioctadec-11-enoyl, n-C18:1) -> CO2 + phosphatidylethanolamine (dioctadec-11-enoyl, n-C18:1) in the cytosol. Phosphatidylserine decarboxylase (n-C18:1) (EC 4.1.1.65), encoded by g.32186.CDS.4710.
- sn-Glycero-3-phosphocholine + H2O -> Choline + Glycerol 3-phosphate + H+ in the cytosol. Glycerophosphodiester Phosphodiesterase (Glycerophosphocholine) (EC 3.1.4.2, 3.1.4.46), encoded by g.32186.CDS.6731 or g.32186.CDS.6237 or g.32186.CDS.5534.
- 1,2-Dianteisoheptadecanoyl-sn-glycerol + ATP -> ADP + H+ + 1,2-dianteisoheptadecanoyl-sn-glycerol 3-phosphate (14-methyl-hexadecanoyl, anteiso-C17) in the cytosol. anteisoheptadecanoyl-Diacylglycerol kinase, encoded by g.32186.CDS.4770.
- 1,2-Dianteisopentadecanoyl-sn-glycerol + ATP -> ADP + H+ + 1,2-dianteisopentadecanoyl-sn-glycerol 3-phosphate (12-methyl-tetradecanoyl, anteiso-C15) in the cytosol. anteisopentadecanoyl-Diacylglycerol kinase, encoded by g.32186.CDS.4770.
- CTP + H+ + 1,2-dianteisopentadecanoyl-sn-glycerol 3-phosphate (12-methyl-tetradecanoyl, anteiso-C15) -> CDP-1,2-dianteisopentadecanoylglycerol (12-methyl-tetradecanoyl, anteiso-C15) + Diphosphate in the cytosol. anteisopentadecanoyl-phosphatidate cytidylyltransferase, encoded by g.32186.CDS.5834.
- CDP-1,2-dianteisopentadecanoylglycerol (12-methyl-tetradecanoyl, anteiso-C15) + L-serine -> CMP + H+ + Phosphatidylserine (12-methyl-tetradecanoyl, anteiso-C15) in the cytosol. anteisopentadecanoyl-CDPdiacylglycerol-serine O-phosphatidyltransferase, encoded by g.32186.CDS.4330.
- H+ + Phosphatidylserine (12-methyl-tetradecanoyl, anteiso-C15) -> CO2 + Phosphatidylethanolamine (12-methyl-tetradecanoyl, anteiso-C15) in the cytosol. anteisopentadecanoyl-phosphatidylserine decarboxylase, encoded by g.32186.CDS.4710.
- 1,2-Diisoheptadecanoyl-sn-glycerol + ATP -> ADP + H+ + 1,2-diisoheptadecanoyl-sn-glycerol 3-phosphate (15-methyl-hexadecanoyl, iso-C17) in the cytosol. isoheptadecanoyl-Diacylglycerol kinase, encoded by g.32186.CDS.4770.
- 1,2-Diisohexadecanoyl-sn-glycerol + ATP -> ADP + H+ + 1,2-diisohexadecanoyl-sn-glycerol 3-phosphate (14-methyl-pentadecanoyl, iso-C16) in the cytosol. isohexadecanoyl-Diacylglycerol kinase, encoded by g.32186.CDS.4770.
- CTP + H+ + 1,2-diisohexadecanoyl-sn-glycerol 3-phosphate (14-methyl-pentadecanoyl, iso-C16) -> CDP-1,2-diisohexadecanoylglycerol (14-methyl-pentadecanoyl, iso-C16) + Diphosphate in the cytosol. isohexadecanoyl-phosphatidate cytidylyltransferase, encoded by g.32186.CDS.5834.
- CDP-1,2-diisohexadecanoylglycerol (14-methyl-pentadecanoyl, iso-C16) + L-serine -> CMP + H+ + Phosphatidylserine (14-methyl-pentadecanoyl, iso-C16) in the cytosol. isohexadecanoyl-CDPdiacylglycerol-serine O-phosphatidyltransferase, encoded by g.32186.CDS.4330.
- H+ + Phosphatidylserine (14-methyl-pentadecanoyl, iso-C16) -> CO2 + Phosphatidylethanolamine (14-methyl-pentadecanoyl, iso-C16) in the cytosol. isohexadecanoyl-phosphatidylserine decarboxylase, encoded by g.32186.CDS.4710.
- 1,2-Diisopentadecanoyl-sn-glycerol + ATP -> ADP + H+ + 1,2-diisopentadecanoyl-sn-glycerol 3-phosphate (13-methyl-tetradecanoyl, iso-C15) in the cytosol. isopentadecanoyl-Diacylglycerol kinase, encoded by g.32186.CDS.4770.
- CTP + H+ + 1,2-diisopentadecanoyl-sn-glycerol 3-phosphate (13-methyl-tetradecanoyl, iso-C15) -> CDP-1,2-diisopentadecanoylglycerol (13-methyl-tetradecanoyl, iso-C15) + Diphosphate in the cytosol. isopentadecanoyl-phosphatidate cytidylyltransferase, encoded by g.32186.CDS.5834.
- CDP-1,2-diisopentadecanoylglycerol (13-methyl-tetradecanoyl, iso-C15) + L-serine -> CMP + H+ + Phosphatidylserine (13-methyl-tetradecanoyl, iso-C15) in the cytosol. isopentadecanoyl-CDPdiacylglycerol-serine O-phosphatidyltransferase, encoded by g.32186.CDS.4330.
- H+ + Phosphatidylserine (13-methyl-tetradecanoyl, iso-C15) -> CO2 + Phosphatidylethanolamine (13-methyl-tetradecanoyl, iso-C15) in the cytosol. isopentadecanoyl-phosphatidylserine decarboxylase, encoded by g.32186.CDS.4710.
- 1,2-Diisotetradecanoyl-sn-glycerol + ATP -> ADP + H+ + 1,2-diisotetradecanoyl-sn-glycerol 3-phosphate (12-methyl-tridecanoyl, iso-C14) in the cytosol. isotetradecanoyl-Diacylglycerol kinase, encoded by g.32186.CDS.4770.
- CTP + H+ + 1,2-diisotetradecanoyl-sn-glycerol 3-phosphate (12-methyl-tridecanoyl, iso-C14) -> CDP-1,2-diisotetradecanoylglycerol (12-methyl-tridecanoyl, iso-C14) + Diphosphate in the cytosol. isotetradecanoyl-phosphatidate cytidylyltransferase, encoded by g.32186.CDS.5834.
- CDP-1,2-diisotetradecanoylglycerol (12-methyl-tridecanoyl, iso-C14) + L-serine -> CMP + H+ + Phosphatidylserine (12-methyl-tridecanoyl, iso-C14) in the cytosol. isotetradecanoyl-CDPdiacylglycerol-serine O-phosphatidyltransferase, encoded by g.32186.CDS.4330.
- H+ + Phosphatidylserine (12-methyl-tridecanoyl, iso-C14) -> CO2 + Phosphatidylethanolamine (12-methyl-tridecanoyl, iso-C14) in the cytosol. isotetradecanoyl-phosphatidylserine decarboxylase, encoded by g.32186.CDS.4710.
- 1-Acyl-sn-glycero-3-phosphoethanolamine (n-C12:0) + H2O -> laurate + sn-Glycero-3-phosphoethanolamine + H+ in the cytosol. Lysophospholipase L1 (2-acylglycerophosphoethanolamine, n-C12:0), encoded by g.32186.CDS.2276.
- sn-Glycero-3-phosphoethanolamine + H2O -> Ethanolamine + Glycerol 3-phosphate + H+ in the cytosol. Glycerophosphodiester phosphodiesterase (Glycerophosphoethanolamine) (EC 3.1.4.2, 3.1.4.46), encoded by g.32186.CDS.5534 or g.32186.CDS.6237 or g.32186.CDS.6731.
- 1-Acyl-sn-glycero-3-phosphoethanolamine (n-C14:0) + H2O -> sn-Glycero-3-phosphoethanolamine + H+ + tetradecanoate (n-C14:0) in the cytosol. Lysophospholipase L1 (2-acylglycerophosphoethanolamine, n-C14:0), encoded by g.32186.CDS.2276.
- 1-Acyl-sn-glycero-3-phosphoethanolamine (n-C14:1) + H2O -> sn-Glycero-3-phosphoethanolamine + H+ + tetradecenoate (n-C14:1) in the cytosol. Lysophospholipase L1 (2-acylglycerophosphoethanolamine, n-C14:1), encoded by g.32186.CDS.2276.
- 1-Acyl-sn-glycero-3-phosphoethanolamine (n-C16:0) + H2O -> sn-Glycero-3-phosphoethanolamine + H+ + Hexadecanoate (n-C16:0) in the cytosol. Lysophospholipase L1 (2-acylglycerophosphoethanolamine, n-C16:0), encoded by g.32186.CDS.2276.
- 1-Acyl-sn-glycero-3-phosphoethanolamine (n-C16:1) + H2O -> sn-Glycero-3-phosphoethanolamine + H+ + Hexadecenoate (n-C16:1) in the cytosol. Lysophospholipase L1 (2-acylglycerophosphoethanolamine, n-C16:1), encoded by g.32186.CDS.2276.
- 1-Acyl-sn-glycero-3-phosphoethanolamine (n-C18:0) + H2O -> sn-Glycero-3-phosphoethanolamine + H+ + octadecanoate (n-C18:0) in the cytosol. Lysophospholipase L1 (2-acylglycerophosphoethanolamine, n-C18:0), encoded by g.32186.CDS.2276.
- 1-Acyl-sn-glycero-3-phosphoethanolamine (n-C18:1) + H2O -> sn-Glycero-3-phosphoethanolamine + H+ + octadecenoate (n-C18:1) in the cytosol. Lysophospholipase L1 (2-acylglycerophosphoethanolamine, n-C18:1), encoded by g.32186.CDS.2276.
- 1-Acyl-sn-glycero-3-phosphoglycerol (n-C12:0) + H2O -> laurate + Glycerophosphoglycerol + H+ in the cytosol. Lysophospholipase L1 (2-acylglycerophosphoglycerol, n-C12:0), encoded by g.32186.CDS.2276.
- Glycerophosphoglycerol + H2O -> Glycerol 3-phosphate + Glycerol + H+ in the cytosol. Glycerophosphodiester phosphodiesterase (Glycerophosphoglycerol) (EC 3.1.4.46), encoded by g.32186.CDS.5534 or g.32186.CDS.6237 or g.32186.CDS.6731.
- 1-Acyl-sn-glycero-3-phosphoglycerol (n-C14:0) + H2O -> Glycerophosphoglycerol + H+ + tetradecanoate (n-C14:0) in the cytosol. Lysophospholipase L1 (2-acylglycerophosphoglycerol, n-C14:0), encoded by g.32186.CDS.2276.
- 1-Acyl-sn-glycero-3-phosphoglycerol (n-C14:1) + H2O -> Glycerophosphoglycerol + H+ + tetradecenoate (n-C14:1) in the cytosol. Lysophospholipase L1 (2-acylglycerophosphoglycerol, n-C14:1), encoded by g.32186.CDS.2276.
- 1-Acyl-sn-glycero-3-phosphoglycerol (n-C16:0) + H2O -> Glycerophosphoglycerol + H+ + Hexadecanoate (n-C16:0) in the cytosol. Lysophospholipase L1 (2-acylglycerophosphoglycerol, n-C16:0), encoded by g.32186.CDS.2276.
- 1-Acyl-sn-glycero-3-phosphoglycerol (n-C16:1) + H2O -> Glycerophosphoglycerol + H+ + Hexadecenoate (n-C16:1) in the cytosol. Lysophospholipase L1 (2-acylglycerophosphoglycerol, n-C16:1), encoded by g.32186.CDS.2276.
- 1-Acyl-sn-glycero-3-phosphoglycerol (n-C18:0) + H2O -> Glycerophosphoglycerol + H+ + octadecanoate (n-C18:0) in the cytosol. Lysophospholipase L1 (2-acylglycerophosphoglycerol, n-C18:0), encoded by g.32186.CDS.2276.
- 1-Acyl-sn-glycero-3-phosphoglycerol (n-C18:1) + H2O -> Glycerophosphoglycerol + H+ + octadecenoate (n-C18:1) in the cytosol. Lysophospholipase L1 (2-acylglycerophosphoglycerol, n-C18:1), encoded by g.32186.CDS.2276.
- 2-dodecanoyl-sn-glycerol 3-phosphate + H2O -> laurate + Glycerol 3-phosphate + 2 H+ in the cytosol. Lysophospholipase L2 (2-acylglycerophosphotidate, n-C12:0) (EC 3.1.1.5), encoded by g.32186.CDS.2276.
- 2-tetradecanoyl-sn-glycerol 3-phosphate + H2O -> Glycerol 3-phosphate + 2 H+ + tetradecanoate (n-C14:0) in the cytosol. Lysophospholipase L2 (2-acylglycerophosphotidate, n-C14:0) (EC 3.1.1.5), encoded by g.32186.CDS.2276.
- 2-tetradec-7-enoyl-sn-glycerol 3-phosphate + H2O -> Glycerol 3-phosphate + 2 H+ + tetradecenoate (n-C14:1) in the cytosol. Lysophospholipase L2 (2-acylglycerophosphotidate, n-C14:1) (EC 3.1.1.5), encoded by g.32186.CDS.2276.
- 2-hexadecanoyl-sn-glycerol 3-phosphate + H2O -> Glycerol 3-phosphate + 2 H+ + Hexadecanoate (n-C16:0) in the cytosol. Lysophospholipase L2 (2-acylglycerophosphotidate, n-C16:0) (EC 3.1.1.5), encoded by g.32186.CDS.2276.
- 2-hexadec-9-enoyl-sn-glycerol 3-phosphate + H2O -> Glycerol 3-phosphate + 2 H+ + Hexadecenoate (n-C16:1) in the cytosol. Lysophospholipase L2 (2-acylglycerophosphotidate, n-C16:1), encoded by g.32186.CDS.2276.
- 2-octadecanoyl-sn-glycerol 3-phosphate + H2O -> Glycerol 3-phosphate + 2 H+ + octadecanoate (n-C18:0) in the cytosol. Lysophospholipase L2 (2-acylglycerophosphotidate, n-C18:0) (EC 3.1.1.5), encoded by g.32186.CDS.2276.
- 2-octadec-11-enoyl-sn-glycerol 3-phosphate + H2O -> Glycerol 3-phosphate + 2 H+ + octadecenoate (n-C18:1) in the cytosol. Lysophospholipase L2 (2-acylglycerophosphotidate, n-C18:1), encoded by g.32186.CDS.2276.
- 2-Acyl-sn-glycero-3-phosphoethanolamine (n-C12:0) + H2O -> laurate + sn-Glycero-3-phosphoethanolamine + H+ in the cytosol. Lysophospholipase L2 (2-acylglycerophosphoethanolamine, n-C12:0), encoded by g.32186.CDS.2276.
- 2-Acyl-sn-glycero-3-phosphoethanolamine (n-C14:0) + H2O -> sn-Glycero-3-phosphoethanolamine + H+ + tetradecanoate (n-C14:0) in the cytosol. Lysophospholipase L2 (2-acylglycerophosphoethanolamine, n-C14:0), encoded by g.32186.CDS.2276.
- 2-Acyl-sn-glycero-3-phosphoethanolamine (n-C14:1) + H2O -> sn-Glycero-3-phosphoethanolamine + H+ + tetradecenoate (n-C14:1) in the cytosol. Lysophospholipase L2 (2-acylglycerophosphoethanolamine, n-C14:1), encoded by g.32186.CDS.2276.
- 2-Acyl-sn-glycero-3-phosphoethanolamine (n-C16:0) + H2O -> sn-Glycero-3-phosphoethanolamine + H+ + Hexadecanoate (n-C16:0) in the cytosol. Lysophospholipase L2 (2-acylglycerophosphoethanolamine, n-C16:0) (EC 3.1.1.5), encoded by g.32186.CDS.2276.
- 2-Acyl-sn-glycero-3-phosphoethanolamine (n-C16:1) + H2O -> sn-Glycero-3-phosphoethanolamine + H+ + Hexadecenoate (n-C16:1) in the cytosol. Lysophospholipase L2 (2-acylglycerophosphoethanolamine, n-C16:1), encoded by g.32186.CDS.2276.
- 2-Acyl-sn-glycero-3-phosphoethanolamine (n-C18:0) + H2O -> sn-Glycero-3-phosphoethanolamine + H+ + octadecanoate (n-C18:0) in the cytosol. Lysophospholipase L2 (2-acylglycerophosphoethanolamine, n-C18:0) (EC 3.1.1.5), encoded by g.32186.CDS.2276.
- 2-Acyl-sn-glycero-3-phosphoethanolamine (n-C18:1) + H2O -> sn-Glycero-3-phosphoethanolamine + H+ + octadecenoate (n-C18:1) in the cytosol. Lysophospholipase L2 (2-acylglycerophosphoethanolamine, n-C18:1), encoded by g.32186.CDS.2276.
- 2-Acyl-sn-glycero-3-phosphoglycerol (n-C12:0) + H2O -> laurate + Glycerophosphoglycerol + H+ in the cytosol. Lysophospholipase L2 (2-acylglycerophosphoglycerol, n-C12:0), encoded by g.32186.CDS.2276.
- 2-Acyl-sn-glycero-3-phosphoglycerol (n-C14:0) + H2O -> Glycerophosphoglycerol + H+ + tetradecanoate (n-C14:0) in the cytosol. Lysophospholipase L2 (2-acylglycerophosphoglycerol, n-C14:0), encoded by g.32186.CDS.2276.
- 2-Acyl-sn-glycero-3-phosphoglycerol (n-C14:1) + H2O -> Glycerophosphoglycerol + H+ + tetradecenoate (n-C14:1) in the cytosol. Lysophospholipase L2 (2-acylglycerophosphoglycerol, n-C14:1), encoded by g.32186.CDS.2276.
- 2-Acyl-sn-glycero-3-phosphoglycerol (n-C16:0) + H2O -> Glycerophosphoglycerol + H+ + Hexadecanoate (n-C16:0) in the cytosol. Lysophospholipase L2 (2-acylglycerophosphoglycerol, n-C16:0), encoded by g.32186.CDS.2276.
- 2-Acyl-sn-glycero-3-phosphoglycerol (n-C16:1) + H2O -> Glycerophosphoglycerol + H+ + Hexadecenoate (n-C16:1) in the cytosol. Lysophospholipase L2 (2-acylglycerophosphoglycerol, n-C16:1), encoded by g.32186.CDS.2276.
- 2-Acyl-sn-glycero-3-phosphoglycerol (n-C18:0) + H2O -> Glycerophosphoglycerol + H+ + octadecanoate (n-C18:0) in the cytosol. Lysophospholipase L2 (2-acylglycerophosphoglycerol, n-C18:0), encoded by g.32186.CDS.2276.
- 2-Acyl-sn-glycero-3-phosphoglycerol (n-C18:1) + H2O -> Glycerophosphoglycerol + H+ + octadecenoate (n-C18:1) in the cytosol. Lysophospholipase L2 (2-acylglycerophosphoglycerol, n-C18:1), encoded by g.32186.CDS.2276.
- CTP + O-phosphonatoethanaminium(1-) + H+ -> CDP-ethanolamine(1-) + Diphosphate in the cytosol. Phosphoethanolamine Cytidyltransferase (EC 2.7.7.14), encoded by g.32186.CDS.1373.